Lysine metabolism in Saccharomyces cerevisiae S288C
Subsystem of Model Exported from COBRA Toolbox (hongzhonglu/yeast_GEM_multi_omics_analysis), a genome-scale metabolic model of Saccharomyces cerevisiae S288C. It holds 8 reactions and 13 genes.

1. 2-aminoadipate transaminase
   2-oxoadipic acid + L-glutamate <-> 2-oxoglutarate + L-2-aminoadipate  (cytoplasm)
   Genes: YER152C or ARO8 or BNA3

2. L-aminoadipate-semialdehyde dehydrogenase (NADPH)
   ATP + H+ + L-2-aminoadipate + NADPH -> AMP + diphosphate + L-allysine + NADP(+)  (cytoplasm)
   Genes: LYS2 and LYS5

3. saccharopine dehydrogenase (NADP, L-glutamate forming)
   H+ + L-allysine + L-glutamate + NADPH -> H2O + L-saccharopine + NADP(+)  (cytoplasm)
   Genes: LYS9

4. saccharopine dehydrogenase (NAD, L-lysine forming)
   H2O + L-saccharopine + NAD -> 2-oxoglutarate + H+ + L-lysine + NADH  (cytoplasm)
   Genes: LYS1

5. 2-methylcitrate dehydratase
   homocitrate <-> but-1-ene-1,2,4-tricarboxylic acid + H2O  (cytoplasm)
   Genes: LYS4
   Note: MetaNetX ID curated (PR #220)

6. homoacontinate hydratase
   but-1-ene-1,2,4-tricarboxylic acid + H2O <-> homoisocitrate  (cytoplasm)
   Genes: ACO2 or LYS4

7. homoisocitrate dehydrogenase
   homoisocitrate + NAD -> 2-oxoadipic acid + carbon dioxide + NADH  (cytoplasm)
   Genes: LYS12
   Note: model.S(606,430) curated (PR #222)

8. S-Adenosyl-L-methionine:histone-L-lysine N6-methyltransferase
   S-adenosyl-L-methionine + L-lysine-[histone] <-> H+ + S-adenosyl-L-homocysteine + N6-methyl-L-lysine-[histone]  (cytoplasm)
   Genes: SET1 or DOT1 or SET2
   Note: added after new annotation (PR #142)